Ubiquinone and other terpenoid-quinone biosynthesis in Gracilinema caldarium DSM 7334
Subsystem of KBase model GCF_000219725.1, a genome-scale metabolic model of Gracilinema caldarium DSM 7334. It holds 11 reactions and 7 genes.
The model file names no subsystems; reactions are grouped by the subsystem or pathway that their identifiers have in BiGG, VMH, KEGG or MetaCyc, so a group may be only a fragment of its pathway.

reaction | equation | compartment | EC | gene rule | PMID
rxn00527_c0: L-Tyrosine:2-oxoglutarate aminotransferase | 2-Oxoglutarate + L-Tyrosine <=> L-Glutamate + p-hydroxyphenylpyruvate | cytosol | 2.6.1.1, 2.6.1.5, 2.6.1.57 | (SPICA_RS06195 and SPICA_RS04715 and SPICA_RS09990 and SPICA_RS13410 and SPICA_RS06720 and SPICA_RS12095) or SPICA_RS06720 or SPICA_RS12370 | -
rxn03893_c0: all-trans-octaprenyl-diphosphate:4-hydroxybenzoate 3-octaprenyltransferase | 4-Hydroxybenzoate + Farnesylfarnesylgeraniol => PPi + H+ + 3-Octaprenyl-4-hydroxybenzoate | cytosol | 2.5.1.-, 2.5.1.39 | - | -
rxn03393_c0: 3-octaprenyl-4-hydroxybenzoate carboxy-lyase | H+ + 3-Octaprenyl-4-hydroxybenzoate => CO2 + 2-Octaprenylphenol | cytosol | 4.1.1.- | - | -
rxn01258_c0: Chorismate hydroxymutase | Chorismate => Isochorismate | cytosol | 5.4.4.2, 5.4.99.6 | - | -
rxn03397_c0 | S-Adenosyl-L-methionine + 2-Octaprenyl-6-methoxy-1,4-benzoquinone => S-Adenosyl-homocysteine + H+ + 2-Octaprenyl-3-methyl-6-methoxy-1,4-benzoquinone | cytosol | 2.1.1.201 | - | -
rxn04139_c0: 2-Octaprenyl-3-methyl-6-methoxy-1,4-benzoquinone ,NADPH2:oxygen oxidoreductase | NADPH + O2 + H+ + 2-Octaprenyl-3-methyl-6-methoxy-1,4-benzoquinone => H2O + NADP + 2-Octaprenyl-3-methyl-5-hydroxy-6-methoxy-1,4-benzoquinone | cytosol | 1.14.13.- | - | -
rxn11946_c0: 3-demethylubiquinone-9 3-o-methyltransferase | S-Adenosyl-L-methionine + 2-Octaprenyl-3-methyl-5-hydroxy-6-methoxy-1,4-benzoquinone => S-Adenosyl-homocysteine + H+ + Ubiquinone-8 | cytosol | 2.1.1.64 | - | -
rxn02832_c0: (1R,6R)-6-hydroxy-2-succinylcyclohexa-2,4-diene-1-carboxylate hydrolyase (2-succinylbenzoate-forming) | SHCHC => H2O + Succinylbenzoate | cytosol | 4.2.1.113 | - | -
rxn02831_c0: O-Succinylbenzoate:CoA ligase (AMP-forming) | ATP + CoA + Succinylbenzoate => PPi + AMP + H+ + Succinylbenzoyl-CoA | cytosol | 6.2.1.26 | - | -
rxn02898_c0: O-Succinylbenzoyl-CoA 1,4-dihydroxy-2-naphthoate-lyase | Succinylbenzoyl-CoA => CoA + 1-4-Dihydroxy-2-naphthoate | cytosol | 4.1.3.36 | - | -
rxn03395_c0: S-adenosyl-L-methionine:3-(all-trans-octaprenyl)benzene-1,2-diol 2-O-methyltransferase | S-Adenosyl-L-methionine + 2-Octaprenyl-6-hydroxyphenol => S-Adenosyl-homocysteine + H+ + 2-Octaprenyl-6-methoxyphenol | cytosol | 2.1.1.222 | - | -